modelSCE_EST (edkerk/pcSecYeastSpecies): Reactions with no subsystem (part 8 of 132)
Organism: Saccharomyces cerevisiae S288C
21264 reactions and 874 genes.

1449. alpha,alpha-trehalase (r_0193_2)
   H2O + trehalose -> 2 D-glucose  (vacuole)
   Genes: NTH2

1450. alpha-glucosidase (r_0198_1)
   H2O + maltose -> 2 D-glucose  (cytoplasm)
   Genes: MAL32

1451. alpha-glucosidase (r_0198_2)
   H2O + maltose -> 2 D-glucose  (cytoplasm)
   Genes: IMA1

1452. alpha-glucosidase (r_0198_3)
   H2O + maltose -> 2 D-glucose  (cytoplasm)
   Genes: MAL12

1453. alpha-glucosidase (r_0198_4)
   H2O + maltose -> 2 D-glucose  (cytoplasm)
   Genes: IMA3

1454. alpha-glucosidase (r_0198_5)
   H2O + maltose -> 2 D-glucose  (cytoplasm)
   Genes: IMA5

1455. alpha-glucosidase (r_0198_6)
   H2O + maltose -> 2 D-glucose  (cytoplasm)
   Genes: IMA4

1456. amidase (r_0199_1)
   H2O + 4-guanidinobutanamide -> ammonium + 4-guanidinobutanoic acid  (cytoplasm)
   Genes: AMD2

1457. amidase (r_0199_2)
   H2O + 4-guanidinobutanamide -> ammonium + 4-guanidinobutanoic acid  (cytoplasm)
   Genes: HER2

1458. Aminobutyraldehyde dehydrogenase (r_0201)
   H2O + NAD + 4-aminobutanal -> 2 H+ + NADH + gamma-aminobutyrate  (mitochondrion)
   Genes: ALD4

1459. Ap4A hydrolase (r_0204_rvs)
   2 H+ + 2 ADP -> H2O + P(1),P(4)-bis(5'-adenosyl) tetraphosphate  (cytoplasm)
   Genes: HNT2

1460. Ap4A hydrolase (r_0204_fwd)
   H2O + P(1),P(4)-bis(5'-adenosyl) tetraphosphate -> 2 H+ + 2 ADP  (cytoplasm)
   Genes: HNT2

1461. arabinose reductase (r_0205)
   H+ + NADPH + L-arabinose -> NADP(+) + L-arabinitol  (cytoplasm)
   Genes: GRE3

1462. L-arabinitol:NAD+ 4-oxidoreductase (L-xylulose-forming) (r_4489)
   NAD + L-arabinitol -> H+ + NADH + L-xylulose  (cytoplasm)

1463. arginyl-tRNA synthetase (r_0210)
   ATP + L-arginine + tRNA(Arg) -> AMP + diphosphate + Arg-tRNA(Arg)  (mitochondrion)
   Genes: MSR1

1464. asparaginyl-tRNA synthetase, miotchondrial (r_0213)
   ATP + L-asparagine + tRNA(Asn) -> AMP + diphosphate + Asn-tRNA(Asn)  (mitochondrion)
   Genes: SLM5

1465. ATP adenylyltransferase (r_0222)
   H+ + ADP + ATP -> phosphate + P(1),P(4)-bis(5'-adenosyl) tetraphosphate  (cytoplasm)
   Genes: APA2

1466. ATP adenylyltransferase (r_0223)
   H+ + ADP + GTP -> phosphate + P1-(5'-adenosyl),P4-(5'-guanosyl) tetraphosphate  (cytoplasm)
   Genes: APA1

1467. ATP adenylyltransferase (r_0224)
   H+ + GDP + GTP -> phosphate + P(1),P(4)-bis(5'-guanosyl) tetraphosphate  (cytoplasm)
   Genes: APA1

1468. C-s24 sterol reductase (r_0244)
   H+ + NADPH + ergosta-5,7,22,24(28)-tetraen-3beta-ol -> NADP(+) + ergosterol  (endoplasmic reticulum)
   Genes: ERG4

1469. carnitine O-acetyltransferase (r_0254)
   CoA + O-acetylcarnitine -> acetyl-CoA + (R)-carnitine  (mitochondrion)
   Genes: CAT2

1470. catalase (r_0255)
   2 hydrogen peroxide -> 2 H2O + oxygen  (cytoplasm)
   Genes: CTT1

1471. catalase (r_0256)
   2 hydrogen peroxide -> oxygen + 2 H2O  (peroxisome)
   Genes: CTA1

1472. D-arabinose 1-dehydrogenase (NAD) (r_0320)
   NAD + D-arabinose -> H+ + NADH + D-arabinono-1,4-lactone  (cytoplasm)
   Genes: ARA2

1473. D-sorbitol dehydrogenase (D-fructose producing) (r_0323_1)
   NAD + D-glucitol -> H+ + NADH + D-fructose  (cytoplasm)
   Genes: SOR2

1474. D-sorbitol dehydrogenase (D-fructose producing) (r_0323_2)
   NAD + D-glucitol -> H+ + NADH + D-fructose  (cytoplasm)
   Genes: SOR1

1475. deoxyribokinase (r_0332)
   ATP + 2-deoxy-D-ribose -> H+ + ADP + 2-deoxy-D-ribose 5-phosphate  (cytoplasm)
   Genes: RBK1

1476. dihydrofolate reductase (r_0345)
   H+ + NADPH + dihydrofolic acid -> THF + NADP(+)  (mitochondrion)
   Genes: DFR1

1477. dihydroneopterin aldolase (r_0347)
   7,8-dihydroneopterin -> 2-amino-6-(hydroxymethyl)-7,8-dihydropteridin-4-ol + glycolaldehyde  (mitochondrion)
   Genes: FOL1

1478. 2-amino-4-hydroxy-6-hydroxymethyldihydropteridine diphosphokinase (r_0017)
   2-amino-6-(hydroxymethyl)-7,8-dihydropteridin-4-ol + ATP -> H+ + (2-amino-4-hydroxy-7,8-dihydropteridin-6-yl)methyl trihydrogen diphosphate + AMP  (mitochondrion)
   Genes: FOL1

1479. dihydropteroate synthase (r_0351)
   (2-amino-4-hydroxy-7,8-dihydropteridin-6-yl)methyl trihydrogen diphosphate + 4-aminobenzoate -> diphosphate + 7,8-dihydropteroate  (mitochondrion)
   Genes: FOL1

1480. dihydropteroate synthase (r_0350)
   2-amino-6-(hydroxymethyl)-7,8-dihydropteridin-4-ol + 4-aminobenzoate -> H2O + 7,8-dihydropteroate  (mitochondrion)
   Genes: FOL1

1481. endopolygalacturonase (r_0365)
   H2O + pectin -> D-galacturonate  (extracellular)
   Genes: PGU1

1482. ethanolamine kinase (r_0368_1)
   ATP + ethanolamine -> H+ + ADP + O-phosphoethanolamine  (cytoplasm)
   Genes: EKI1

1483. ethanolamine kinase (r_0368_2)
   ATP + ethanolamine -> H+ + ADP + O-phosphoethanolamine  (cytoplasm)
   Genes: CKI1

1484. exo-1,3-beta-glucan glucohydrase (r_0370_1)
   H2O + (1->3)-beta-D-glucan -> D-glucose  (extracellular)
   Genes: EXG2

1485. alpha-glucosidase (r_4420)
   H2O + turanose <-> D-glucose + D-fructose  (extracellular)

1486. exo-1,3-beta-glucan glucohydrase (r_0370_2)
   H2O + (1->3)-beta-D-glucan -> D-glucose  (extracellular)
   Genes: BGL2

1487. exo-1,3-beta-glucan glucohydrase (r_0370_3)
   H2O + (1->3)-beta-D-glucan -> D-glucose  (extracellular)
   Genes: EXG1

1488. exo-1,3-beta-glucan glucohydrase (r_0370_4)
   H2O + (1->3)-beta-D-glucan -> D-glucose  (extracellular)
   Genes: DSE4

1489. exo-1,3-beta-glucan glucohydrase (r_0370_5)
   H2O + (1->3)-beta-D-glucan -> D-glucose  (extracellular)
   Genes: SPR1

1490. glucan 1,4-alpha-glucosidase, vacuole (r_0464)
   H2O + glycogen -> D-glucose  (vacuole)
   Genes: SGA1

1491. glycerophosphodiester phosphodiesterase (glycerophosphocholine) (r_0497)
   H2O + sn-glycero-3-phosphocholine -> H+ + choline + glycerol 3-phosphate  (cytoplasm)
   Genes: GDE1

1492. choline kinase (r_0273)
   ATP + choline -> H+ + ADP + choline phosphate  (cytoplasm)
   Genes: CKI1

1493. GTP cyclohydrolase I (r_0524)
   H2O + GTP -> H+ + formate + 7,8-dihydroneopterin 3'-triphosphate  (cytoplasm)
   Genes: FOL2

1494. alkaline phosphatase (dihydroneopterin) (r_0188)
   3 H2O + 7,8-dihydroneopterin 3'-triphosphate -> 2 H+ + 3 phosphate + 7,8-dihydroneopterin  (cytoplasm)
   Genes: PHO8

1495. dihydroneopterin triphosphate pyrophosphatase (r_1744)
   H2O + 7,8-dihydroneopterin 3'-triphosphate -> H+ + diphosphate + 7,8-dihydroneopterin 3'-phosphate  (cytoplasm)

1496. dihydroneopterin monophosphate dephosphorylase (r_0348)
   H2O + 7,8-dihydroneopterin 3'-phosphate -> phosphate + 7,8-dihydroneopterin  (cytoplasm)
   Genes: GET3

1497. GTP cyclohydrolase II (r_0525)
   3 H2O + GTP -> 2 H+ + formate + 2,5-diamino-4-hydroxy-6-(5-phosphoribosylamino)pyrimidine + diphosphate  (cytoplasm)
   Genes: RIB1

1498. 2,5-diamino-6-ribosylamino-4(3H)-pyrimidinone 5'-phosphate reductase (NADPH) (r_0015)
   H+ + 2,5-diamino-4-hydroxy-6-(5-phosphoribosylamino)pyrimidine + NADPH -> 2,5-diamino-6-(5-phosphono)ribitylamino-4(3H)-pyrimidinone + NADP(+)  (cytoplasm)
   Genes: RIB7

1499. 2,5-diamino-6-ribitylamino-4(3H)-pyrimidinone 5'-phosphate deaminase (r_0014)
   H+ + H2O + 2,5-diamino-6-(5-phosphono)ribitylamino-4(3H)-pyrimidinone -> 5-amino-6-(5-phosphoribitylamino)uracil + ammonium  (cytoplasm)
   Genes: RIB2

1500. pyrimidine phosphatase (r_2030)
   H2O + 5-amino-6-(5-phosphoribitylamino)uracil -> phosphate + 5-amino-6-(D-ribitylamino)uracil  (cytoplasm)

1501. hexokinase (D-mannose:ATP) (r_0535_1)
   ATP + D-mannose -> H+ + ADP + D-mannose 6-phosphate  (cytoplasm)
   Genes: NGK1

1502. hexokinase (D-mannose:ATP) (r_0535_2)
   ATP + D-mannose -> H+ + ADP + D-mannose 6-phosphate  (cytoplasm)
   Genes: HXK1

1503. hexokinase (D-mannose:ATP) (r_0535_3)
   ATP + D-mannose -> H+ + ADP + D-mannose 6-phosphate  (cytoplasm)
   Genes: HXK2

1504. histidyl-tRNA synthetase (r_0540)
   ATP + L-histidine + tRNA(His) -> AMP + diphosphate + His-tRNA(His)  (mitochondrion)
   Genes: HTS1

1505. hydrogen peroxide reductase (thioredoxin) (r_0552_1)
   hydrogen peroxide + TRX1 -> 2 H2O + TRX1 disulphide  (peroxisome)
   Genes: TRX2 and AHP1

1506. hydrogen peroxide reductase (thioredoxin) (r_0552_2)
   hydrogen peroxide + TRX1 -> 2 H2O + TRX1 disulphide  (peroxisome)
   Genes: TRX1 and AHP1

1507. hydroxyacylglutathione hydrolase (r_0554)
   H2O + (R)-S-lactoylglutathione -> (R)-lactate + H+ + glutathione  (mitochondrion)
   Genes: GLO4

1508. (R)-lactate:ferricytochrome-c 2-oxidoreductase (r_0002_1)
   2 ferricytochrome c + (R)-lactate -> 2 ferrocytochrome c + pyruvate  (mitochondrion)
   Genes: DLD2 and CYC7

1509. ferrocytochrome-c:hydrogen-peroxide oxidoreductase (r_0437_1)
   2 ferrocytochrome c + hydrogen peroxide -> 2 ferricytochrome c + 2 H2O  (mitochondrion)
   Genes: CYC7 and CCP1

1510. (R)-lactate:ferricytochrome-c 2-oxidoreductase (r_0002_2)
   2 ferricytochrome c + (R)-lactate -> 2 ferrocytochrome c + pyruvate  (mitochondrion)
   Genes: DLD2 and CYC1

1511. ferrocytochrome-c:hydrogen-peroxide oxidoreductase (r_0437_2)
   2 ferrocytochrome c + hydrogen peroxide -> 2 ferricytochrome c + 2 H2O  (mitochondrion)
   Genes: CYC1 and CCP1

1512. glutathione peroxidase, mitochondria (r_0484_fwd)
   hydrogen peroxide + 2 glutathione -> 2 H2O + glutathione disulfide  (mitochondrion)
   Genes: GRX5

1513. glutathione oxidoreductase (r_0482)
   H+ + NADPH + glutathione disulfide -> NADP(+) + 2 glutathione  (mitochondrion)
   Genes: GRX5 and GLR1

1514. Glutathione S-transferase 1 (EC 2.5.1.18) (GST-I) (r_4201_fwd)
   glutathione + RX -> HX + R-S-glutathione  (mitochondrion)
   Genes: GTT2

1515. Glutathione S-transferase 1 (EC 2.5.1.18) (GST-I) (r_4201_rvs)
   HX + R-S-glutathione -> glutathione + RX  (mitochondrion)
   Genes: GTT2

1516. glutathione peroxidase, mitochondria (r_0484_rvs)
   2 H2O + glutathione disulfide -> hydrogen peroxide + 2 glutathione  (mitochondrion)
   Genes: GRX5

1517. inorganic diphosphatase (r_0568)
   H2O + diphosphate -> H+ + 2 phosphate  (cytoplasm)
   Genes: IPP1

1518. inorganic diphosphatase (r_0569)
   H2O + diphosphate -> H+ + 2 phosphate  (mitochondrion)
   Genes: PPA2

1519. IPS phospholipase C (r_0596)
   H2O + mannosylinositol phosphorylceramide A (C24) -> ceramide-1 (C24) + mannose-1D-myo-inositol 1-phosphate  (endoplasmic reticulum)
   Genes: ISC1

1520. ceramide-1 hydroxylase (24C) (r_0259)
   H+ + NADPH + ceramide-1 (C24) + oxygen -> NADP(+) + ceramide-2 (C24) + H2O  (endoplasmic reticulum)
   Genes: SUR2

1521. ceramide-3 synthase (24C) (r_0267)
   H+ + NADPH + ceramide-2 (C24) + oxygen -> NADP(+) + H2O + ceramide-3 (C24)  (endoplasmic reticulum)
   Genes: SCS7

1522. ceramide-4 synthase (24C) (r_0269)
   H+ + NADPH + oxygen + ceramide-3 (C24) -> NADP(+) + H2O + ceramide-4 (C24)  (endoplasmic reticulum)
   Genes: SCS7

1523. dihydroceramidase (r_0342)
   ceramide-2 (C24) -> phytosphingosine + lignoceric acid  (endoplasmic reticulum)
   Genes: YDC1

1524. dihydroceramidase (r_0340_fwd)
   sphinganine + lignoceric acid -> ceramide-1 (C24)  (endoplasmic reticulum)
   Genes: YDC1

1525. ceramide-1 hydroxylase (24C) (r_0260)
   H+ + NADPH + ceramide-1 (C24) + oxygen -> NADP(+) + H2O + ceramide-2' (C24)  (endoplasmic reticulum)
   Genes: SCS7

1526. dihydroceramidase (r_0340_rvs)
   ceramide-1 (C24) -> sphinganine + lignoceric acid  (endoplasmic reticulum)
   Genes: YDC1

1527. phytoceramidase (r_0919)
   phytosphingosine + lignoceric acid -> ceramide-2 (C24)  (endoplasmic reticulum)
   Genes: YPC1

1528. ceramide-1 synthase (24C) (r_0263_1)
   sphinganine + tetracosanoyl-CoA -> H+ + CoA + ceramide-1 (C24)  (endoplasmic reticulum)
   Genes: LAG1 and LIP1

1529. ceramide-1 synthase (24C) (r_0263_2)
   sphinganine + tetracosanoyl-CoA -> H+ + CoA + ceramide-1 (C24)  (endoplasmic reticulum)
   Genes: LAC1 and LIP1

1530. ceramide-1 synthase (26C) (r_0264_1)
   sphinganine + hexacosanoyl-CoA -> H+ + CoA + ceramide-1 (C26)  (endoplasmic reticulum)
   Genes: LAG1 and LIP1

1531. ceramide-1 hydroxylase (26C) (r_0261)
   H+ + NADPH + oxygen + ceramide-1 (C26) -> NADP(+) + H2O + ceramide-2 (C26)  (endoplasmic reticulum)
   Genes: SUR2

1532. ceramide-3 synthase (26C) (r_0268)
   H+ + NADPH + oxygen + ceramide-2 (C26) -> NADP(+) + H2O + ceramide-3 (C26)  (endoplasmic reticulum)
   Genes: SCS7

1533. ceramide-4 synthase (26C) (r_0270)
   H+ + NADPH + oxygen + ceramide-3 (C26) -> NADP(+) + H2O + ceramide-4 (C26)  (endoplasmic reticulum)
   Genes: SCS7

1534. YBR004C_GPI_the lipid moiety is further changed to ceramide consisting of PHS with a hydroxy-C26 fatty acid_Cwh43p_Gpi7p_Mcd4p_complex (YBR004C_GPIRV_sec_Cwh43p_Gpi7p_Mcd4p_complex)
   ceramide-3 (C26) + YBR004C_GPI_G4 -> diglyceride (1-26:0, 2-16:0) + YBR004C_GPI_G5  (endoplasmic reticulum)

1535. YBR004C_GPI_removes a PEtN on the second mannose_Ted1p (YBR004C_GPIRVI_sec_Ted1p_complex)
   H2O + YBR004C_GPI_G5 -> O-phosphoethanolamine + YBR004C_GPI_G6  (endoplasmic reticulum)

1536. YBR004C_GPI_G6_ERNG_NG_OSTC_complex ER N-glycosylation (YBR004C_ERNG_NG_sec_OSTC_complex)
   2 Glucose(3)Mannose(9)GlucoseNAc(2)-PP-dolichol + YBR004C_GPI_G6 -> 2 dolichyl phosphate + YBR004C_GPI_G6_G3M9  (endoplasmic reticulum)

1537. YBR004C_GPI_G6_ERNG_FLI_NG_Cwh41p_complex ER Glycan trimming I (YBR004C_ERNG_FLI_NG_sec_Cwh41p_complex)
   2 H2O + YBR004C_GPI_G6_G3M9 -> 2 D-glucose + YBR004C_GPI_G6_G2M9  (endoplasmic reticulum)

1538. YBR004C_GPI_G6_ERNG_FLII_NG_Rot2p_complex ER Glycan trimming II (YBR004C_ERNG_FLII_NG_sec_Rot2p_complex)
   2 H2O + YBR004C_GPI_G6_G2M9 -> 2 D-glucose + YBR004C_GPI_G6_G1M9  (endoplasmic reticulum)

1539. YBR004C_GPI_G6_ERNG_FLIII_NG_Rot2p_complex ER Glycan trimming III (YBR004C_ERNG_FLIII_NG_sec_Rot2p_complex)
   2 H2O + YBR004C_GPI_G6_G1M9 -> 2 D-glucose + YBR004C_GPI_G6_M9  (endoplasmic reticulum)

1540. YBR004C_GPI_G6_ERNG_FLIV_NG_Mns1p_complex ER demanosylation I (YBR004C_ERNG_FLIV_NG_sec_Mns1p_complex)
   2 H2O + YBR004C_GPI_G6_M9 -> 2 D-mannose + YBR004C_GPI_G6_M8  (endoplasmic reticulum)

1541. YBR004C_GPI_G6_M8_COPII_GPI_ERGL1C_sec_Sec12p_Sar1p_Sec23p_Sec24p_Emp24p_Erp1p_Erp2p_Erv25p_Bos1p_Bet1p_complex Pre budding complex forming for GPI-anchored proteins (YBR004C_COPII_GPI_ERGL1C_sec_Sec12p_Sar1p_Sec23p_Sec24p_Emp24p_Erp1p_Erp2p_Erv25p_Bos1p_Bet1p_complex)
   H2O + GTP + YBR004C_GPI_G6_M8 -> H+ + phosphate + GDP + YBR004C_GPI_G6_M8_GPI_G1_COP  (endoplasmic reticulum)

1542. Endoplasmic reticulum mannosyl-oligosaccharide 1,2-alpha-mannosidase (EC 3.2.1.113) (ER alpha-1,2-mannosidase) (Man(9)-alpha-mannosidase) (r_4271_1_rvs)
   G00012 + 4 D-mannose -> 4 H2O + G00011  (endoplasmic reticulum)
   Genes: MNS1

1543. Glucosidase 2 subunit alpha (EC 3.2.1.84) (Alpha-glucosidase II subunit alpha) (Glucosidase II subunit alpha) (Reversal of TOR2 lethality protein 2) (r_4166_rvs)
   D-glucose + G00011 -> H2O + G00010  (endoplasmic reticulum)
   Genes: ROT2

1544. Glucosidase 2 subunit alpha (EC 3.2.1.84) (Alpha-glucosidase II subunit alpha) (Glucosidase II subunit alpha) (Reversal of TOR2 lethality protein 2) (r_4165_rvs)
   D-glucose + G00010 -> H2O + G00171  (endoplasmic reticulum)
   Genes: ROT2

1545. Glucosidase 2 subunit alpha (EC 3.2.1.84) (Alpha-glucosidase II subunit alpha) (Glucosidase II subunit alpha) (Reversal of TOR2 lethality protein 2) (r_4165_fwd)
   H2O + G00171 -> D-glucose + G00010  (endoplasmic reticulum)
   Genes: ROT2

1546. Mannosyl-oligosaccharide glucosidase (EC 3.2.1.106) (Processing A-glucosidase I) (Glucosidase I) (r_4241_rvs)
   G00171 + D-glucose -> H2O + G00009  (endoplasmic reticulum)
   Genes: CWH41

1547. Dolichyl-diphosphooligosaccharide--protein glycosyltransferase subunit STT3 (Oligosaccharyl transferase subunit STT3) (EC 2.4.99.18) (r_4240_rvs)
   H+ + Dolichyl diphosphate + G00009 -> Protein asparagine + G00008  (endoplasmic reticulum)
   Genes: STT3

1548. Dolichyl-diphosphooligosaccharide--protein glycosyltransferase subunit STT3 (Oligosaccharyl transferase subunit STT3) (EC 2.4.99.18) (r_4240_fwd)
   Protein asparagine + G00008 -> H+ + Dolichyl diphosphate + G00009  (endoplasmic reticulum)
   Genes: STT3

1549. Dolichyl-diphosphate phosphohydrolase (r_4250_fwd)
   H2O + Dolichyl diphosphate -> dolichyl phosphate + phosphate  (endoplasmic reticulum)
   Genes: CAX4

1550. GPI-anchor assembly, step 5 (r_0519_rvs)
   dolichyl phosphate + 6-O-[alpha-D-mannosyl-(1->4)-alpha-D-glucosaminyl]-O-acyl-1-phosphatidyl-1D-myo-inositol -> 6-(alpha-D-glucosaminyl)-O-acyl-1-phosphatidyl-1D-myo-inositol + dolichyl D-mannosyl phosphate  (endoplasmic reticulum)
   Genes: PBN1 and GPI14

1551. acylation of GPI inositol at 2 position, GPI-anchor assembly, step 3 (r_0137_rvs)
   6-(alpha-D-glucosaminyl)-O-acyl-1-phosphatidyl-1D-myo-inositol + CoA -> 6-(alpha-D-glucosaminyl)-1-phosphatidyl-1D-myo-inositol + palmitoyl-CoA  (endoplasmic reticulum)
   Genes: GWT1

1552. acylation of GPI inositol at 2 position, GPI-anchor assembly, step 3 (r_0137_fwd)
   6-(alpha-D-glucosaminyl)-1-phosphatidyl-1D-myo-inositol + palmitoyl-CoA -> 6-(alpha-D-glucosaminyl)-O-acyl-1-phosphatidyl-1D-myo-inositol + CoA  (endoplasmic reticulum)
   Genes: GWT1

1553. GPI-anchor assembly, step 5 (r_0519_fwd)
   6-(alpha-D-glucosaminyl)-O-acyl-1-phosphatidyl-1D-myo-inositol + dolichyl D-mannosyl phosphate -> dolichyl phosphate + 6-O-[alpha-D-mannosyl-(1->4)-alpha-D-glucosaminyl]-O-acyl-1-phosphatidyl-1D-myo-inositol  (endoplasmic reticulum)
   Genes: PBN1 and GPI14

1554. GPI-anchor assembly, step 6 (r_0520_fwd)
   6-O-[alpha-D-mannosyl-(1->4)-alpha-D-glucosaminyl]-O-acyl-1-phosphatidyl-1D-myo-inositol + phosphatidylethanolamine backbone -> 6-O-{2-O-[(2-aminoethyl)phosphoryl]-alpha-D-mannosyl-(1->4)-alpha-D-glucosaminyl}-O-acyl-1-phosphatidyl-1D-myo-inositol  (endoplasmic reticulum)
   Genes: MCD4

1555. GPI-anchor assembly, step 6 (r_0520_rvs)
   6-O-{2-O-[(2-aminoethyl)phosphoryl]-alpha-D-mannosyl-(1->4)-alpha-D-glucosaminyl}-O-acyl-1-phosphatidyl-1D-myo-inositol -> 6-O-[alpha-D-mannosyl-(1->4)-alpha-D-glucosaminyl]-O-acyl-1-phosphatidyl-1D-myo-inositol + phosphatidylethanolamine backbone  (endoplasmic reticulum)
   Genes: MCD4

1556. GPI-anchor assembly, step 9 (r_0523_1_fwd)
   phosphatidylethanolamine backbone + 6-O-{alpha-D-mannosyl-(1->2)-alpha-D-mannosyl-(1->6)-2-O-[(2-aminoethyl)phosphoryl]-alpha-D-mannosyl-(1->4)-alpha-D-glucosaminyl}-O-acyl-1-phosphatidyl-1D-myo-inositol -> 6-[6-(2-aminoethylphosphoryl)-alpha-mannosyl-(1->6)-2-(2-aminoethylphosphoryl)-alpha-mannosyl-(1->6)-alpha-2-(2-aminoethylphosphoryl)mannosyl-(1->4)-alpha-glucosaminyl]-O-acyl-1-phosphatidyl-1D-myo-inositol + diglyceride backbone  (endoplasmic reticulum)
   Genes: GPI11

1557. GPI-anchor assembly, step 9 (r_0523_1_rvs)
   6-[6-(2-aminoethylphosphoryl)-alpha-mannosyl-(1->6)-2-(2-aminoethylphosphoryl)-alpha-mannosyl-(1->6)-alpha-2-(2-aminoethylphosphoryl)mannosyl-(1->4)-alpha-glucosaminyl]-O-acyl-1-phosphatidyl-1D-myo-inositol + diglyceride backbone -> phosphatidylethanolamine backbone + 6-O-{alpha-D-mannosyl-(1->2)-alpha-D-mannosyl-(1->6)-2-O-[(2-aminoethyl)phosphoryl]-alpha-D-mannosyl-(1->4)-alpha-D-glucosaminyl}-O-acyl-1-phosphatidyl-1D-myo-inositol  (endoplasmic reticulum)
   Genes: GPI11

1558. GPI-anchor assembly, step 8 (r_0522_rvs)
   6-O-{alpha-D-mannosyl-(1->2)-alpha-D-mannosyl-(1->6)-2-O-[(2-aminoethyl)phosphoryl]-alpha-D-mannosyl-(1->4)-alpha-D-glucosaminyl}-O-acyl-1-phosphatidyl-1D-myo-inositol -> dolichyl D-mannosyl phosphate + 6-O-{alpha-D-mannosyl-(1->6)-2-O-[(2-aminoethyl)phosphoryl]-alpha-D-mannosyl-(1->4)-alpha-D-glucosaminyl}-O-acyl-1-phosphatidyl-1D-myo-inositol  (endoplasmic reticulum)
   Genes: GPI10

1559. GPI-anchor assembly, step 7 (r_0521_rvs)
   dolichyl phosphate + 6-O-{alpha-D-mannosyl-(1->6)-2-O-[(2-aminoethyl)phosphoryl]-alpha-D-mannosyl-(1->4)-alpha-D-glucosaminyl}-O-acyl-1-phosphatidyl-1D-myo-inositol -> dolichyl D-mannosyl phosphate + 6-O-{2-O-[(2-aminoethyl)phosphoryl]-alpha-D-mannosyl-(1->4)-alpha-D-glucosaminyl}-O-acyl-1-phosphatidyl-1D-myo-inositol  (endoplasmic reticulum)
   Genes: GPI18

1560. GPI-anchor assembly, step 7 (r_0521_fwd)
   dolichyl D-mannosyl phosphate + 6-O-{2-O-[(2-aminoethyl)phosphoryl]-alpha-D-mannosyl-(1->4)-alpha-D-glucosaminyl}-O-acyl-1-phosphatidyl-1D-myo-inositol -> dolichyl phosphate + 6-O-{alpha-D-mannosyl-(1->6)-2-O-[(2-aminoethyl)phosphoryl]-alpha-D-mannosyl-(1->4)-alpha-D-glucosaminyl}-O-acyl-1-phosphatidyl-1D-myo-inositol  (endoplasmic reticulum)
   Genes: GPI18

1561. GPI-anchor assembly, step 8 (r_0522_fwd)
   dolichyl D-mannosyl phosphate + 6-O-{alpha-D-mannosyl-(1->6)-2-O-[(2-aminoethyl)phosphoryl]-alpha-D-mannosyl-(1->4)-alpha-D-glucosaminyl}-O-acyl-1-phosphatidyl-1D-myo-inositol -> 6-O-{alpha-D-mannosyl-(1->2)-alpha-D-mannosyl-(1->6)-2-O-[(2-aminoethyl)phosphoryl]-alpha-D-mannosyl-(1->4)-alpha-D-glucosaminyl}-O-acyl-1-phosphatidyl-1D-myo-inositol  (endoplasmic reticulum)
   Genes: GPI10

1562. GPI-anchor assembly, step 9 (r_0523_2_fwd)
   phosphatidylethanolamine backbone + 6-O-{alpha-D-mannosyl-(1->2)-alpha-D-mannosyl-(1->6)-2-O-[(2-aminoethyl)phosphoryl]-alpha-D-mannosyl-(1->4)-alpha-D-glucosaminyl}-O-acyl-1-phosphatidyl-1D-myo-inositol -> 6-[6-(2-aminoethylphosphoryl)-alpha-mannosyl-(1->6)-2-(2-aminoethylphosphoryl)-alpha-mannosyl-(1->6)-alpha-2-(2-aminoethylphosphoryl)mannosyl-(1->4)-alpha-glucosaminyl]-O-acyl-1-phosphatidyl-1D-myo-inositol + diglyceride backbone  (endoplasmic reticulum)
   Genes: GPI13

1563. GPI-anchor assembly, step 9 (r_0523_2_rvs)
   6-[6-(2-aminoethylphosphoryl)-alpha-mannosyl-(1->6)-2-(2-aminoethylphosphoryl)-alpha-mannosyl-(1->6)-alpha-2-(2-aminoethylphosphoryl)mannosyl-(1->4)-alpha-glucosaminyl]-O-acyl-1-phosphatidyl-1D-myo-inositol + diglyceride backbone -> phosphatidylethanolamine backbone + 6-O-{alpha-D-mannosyl-(1->2)-alpha-D-mannosyl-(1->6)-2-O-[(2-aminoethyl)phosphoryl]-alpha-D-mannosyl-(1->4)-alpha-D-glucosaminyl}-O-acyl-1-phosphatidyl-1D-myo-inositol  (endoplasmic reticulum)
   Genes: GPI13

1564. UDP-N-acetyl-D-glucosamine:dolichyl-phosphate N-acetyl-D-glucosamine phosphotransferase (r_4170_fwd)
   dolichyl phosphate + UDP-N-acetyl-alpha-D-glucosamine -> N-Acetyl-D-glucosaminyldiphosphodolichol + UMP  (endoplasmic reticulum)
   Genes: ALG7

1565. UDP-N-acetylglucosamine transferase subunit ALG14 (Asparagine-linked glycosylation protein 14) (r_4159_fwd)
   UDP-N-acetyl-alpha-D-glucosamine + N-Acetyl-D-glucosaminyldiphosphodolichol -> H+ + UDP + N,N'-Chitobiosyldiphosphodolichol  (endoplasmic reticulum)
   Genes: ALG14 and ALG13

1566. UDP-N-acetylglucosamine transferase subunit ALG14 (Asparagine-linked glycosylation protein 14) (r_4159_rvs)
   H+ + UDP + N,N'-Chitobiosyldiphosphodolichol -> UDP-N-acetyl-alpha-D-glucosamine + N-Acetyl-D-glucosaminyldiphosphodolichol  (endoplasmic reticulum)
   Genes: ALG14 and ALG13

1567. Phosphatidylinositol N-acetylglucosaminyltransferase subunit GPI19 (GPI-GlcNAc transferase complex subunit GPI19) (GPI-GnT subunit GPI19) (EC 2.4.1.198) (r_4234_fwd)
   UDP-N-acetyl-alpha-D-glucosamine + 1-phosphatidyl-1D-myo-inositol -> H+ + UDP + G00143  (endoplasmic reticulum)
   Genes: GPI19 and GPI1 and GPI15 and GPI2 and SPT14 and ERI1

1568. Phosphatidylinositol N-acetylglucosaminyltransferase subunit GPI19 (GPI-GlcNAc transferase complex subunit GPI19) (GPI-GnT subunit GPI19) (EC 2.4.1.198) (r_4234_rvs)
   H+ + UDP + G00143 -> UDP-N-acetyl-alpha-D-glucosamine + 1-phosphatidyl-1D-myo-inositol  (endoplasmic reticulum)
   Genes: GPI19 and GPI1 and GPI15 and GPI2 and SPT14 and ERI1

1569. UDP-N-acetyl-D-glucosamine:dolichyl-phosphate N-acetyl-D-glucosamine phosphotransferase (r_4170_rvs)
   N-Acetyl-D-glucosaminyldiphosphodolichol + UMP -> dolichyl phosphate + UDP-N-acetyl-alpha-D-glucosamine  (endoplasmic reticulum)
   Genes: ALG7

1570. Dolichyl-diphosphate phosphohydrolase (r_4250_rvs)
   dolichyl phosphate + phosphate -> H2O + Dolichyl diphosphate  (endoplasmic reticulum)
   Genes: CAX4

1571. Dolichyldiphosphatase (r_4691)
   Dolichyl diphosphate -> dolichyl phosphate + phosphate  (endoplasmic reticulum)
   Genes: CAX4

1572. dolichyl beta-D-glucosyl phosphate:D-Glc-alpha-(1->3)-D-Glc-alpha-(1->3)-D-Man-alpha-(1->2)-D-Man-alpha-(1->2)-D-Man-alpha-(1->3)-[D-Man-alpha-(1->2)-D-Man-alpha-(1->3)-[D-Man-alpha-(1->2)-D-Man-alpha-(1->6)]-D-Man-alpha-(1->6)]-D-Man-beta-(1->4)-D-GlcNAc-beta-(1->4)-D-GlcNAc-diphosphodolichol alpha-1,2-glucosyltransferase (r_4253_rvs)
   H+ + dolichyl phosphate + G00008 -> Dolichyl beta-D-glucosyl phosphate + G10599  (endoplasmic reticulum)
   Genes: DIE2

1573. dolichyl beta-D-glucosyl phosphate:D-Glc-alpha-(1->3)-D-Glc-alpha-(1->3)-D-Man-alpha-(1->2)-D-Man-alpha-(1->2)-D-Man-alpha-(1->3)-[D-Man-alpha-(1->2)-D-Man-alpha-(1->3)-[D-Man-alpha-(1->2)-D-Man-alpha-(1->6)]-D-Man-alpha-(1->6)]-D-Man-beta-(1->4)-D-GlcNAc-beta-(1->4)-D-GlcNAc-diphosphodolichol alpha-1,2-glucosyltransferase (r_4253_fwd)
   Dolichyl beta-D-glucosyl phosphate + G10599 -> H+ + dolichyl phosphate + G00008  (endoplasmic reticulum)
   Genes: DIE2

1574. Alpha-1,2-mannosyltransferase ALG9 (EC 2.4.1.259) (EC 2.4.1.261) (Asparagine-linked glycosylation protein 9) (Dol-P-Man:Man(6)GlcNAc(2)-PP-Dol alpha-1,2-mannosyltransferase) (Dol-P-Man:Man(8)GlcNAc(2)-PP-Dol alpha-1,2-mannosyltransferase) (r_4313_rvs)
   H+ + dolichyl phosphate + G10596 -> dolichyl D-mannosyl phosphate + G10595  (endoplasmic reticulum)
   Genes: ALG9

1575. dolichyl-phosphate-mannose--protein mannosyltransferase (r_0362_1)
   dolichyl D-mannosyl phosphate -> H+ + dolichyl phosphate + mannan  (endoplasmic reticulum)
   Genes: PMT2 and PMT1

1576. Alpha-1,2-mannosyltransferase ALG9 (EC 2.4.1.259) (EC 2.4.1.261) (Asparagine-linked glycosylation protein 9) (Dol-P-Man:Man(6)GlcNAc(2)-PP-Dol alpha-1,2-mannosyltransferase) (Dol-P-Man:Man(8)GlcNAc(2)-PP-Dol alpha-1,2-mannosyltransferase) (r_4314_rvs)
   dolichyl phosphate + G00007 -> dolichyl D-mannosyl phosphate + G10597  (endoplasmic reticulum)
   Genes: ALG9

1577. dolichyl-phosphate-mannose--protein mannosyltransferase (r_0362_2)
   dolichyl D-mannosyl phosphate -> H+ + dolichyl phosphate + mannan  (endoplasmic reticulum)
   Genes: PMT5

1578. Dol-P-Man:Man(7)GlcNAc(2)-PP-Dol alpha-1,6-mannosyltransferase (EC 2.4.1.260) (Asparagine-linked glycosylation protein 12) (Dolichyl-P-Man:Man(7)GlcNAc(2)-PP-dolichyl-alpha-1,6-mannosyltransferase) (Extracellular mutant protein 39) (Mannosyltransferase ALG12) (r_4316_rvs)
   dolichyl phosphate + G10597 -> dolichyl D-mannosyl phosphate + G10596  (endoplasmic reticulum)
   Genes: ALG12

1579. dolichyl-phosphate-mannose--protein mannosyltransferase (r_0362_3)
   dolichyl D-mannosyl phosphate -> H+ + dolichyl phosphate + mannan  (endoplasmic reticulum)
   Genes: PMT4

1580. dolichyl beta-D-glucosyl phosphate:D-Man-alpha-(1->2)-D-Man-alpha-(1->2)-D-Man-alpha-(1->3)-[D-Man-alpha-(1->2)-D-Man-alpha-(1->3)-[D-Man-alpha-(1->2)-D-Man-alpha-(1->6)]-D-Man-alpha-(1->6)]-D-Man-beta-(1->4)-D-GlcNAc-beta-(1->4)-D-GlcNAc-diphosphodolichol alpha-1,3-glucosyltransferase (r_4320_rvs)
   H+ + dolichyl phosphate + G10598 -> Dolichyl beta-D-glucosyl phosphate + G00007  (endoplasmic reticulum)
   Genes: ALG6

1581. dolichyl beta-D-glucosyl phosphate:D-Man-alpha-(1->2)-D-Man-alpha-(1->2)-D-Man-alpha-(1->3)-[D-Man-alpha-(1->2)-D-Man-alpha-(1->3)-[D-Man-alpha-(1->2)-D-Man-alpha-(1->6)]-D-Man-alpha-(1->6)]-D-Man-beta-(1->4)-D-GlcNAc-beta-(1->4)-D-GlcNAc-diphosphodolichol alpha-1,3-glucosyltransferase (r_4320_fwd)
   Dolichyl beta-D-glucosyl phosphate + G00007 -> H+ + dolichyl phosphate + G10598  (endoplasmic reticulum)
   Genes: ALG6

1582. dolichyl beta-D-glucosyl phosphate:D-Glc-alpha-(1->3)-D-Man-alpha-(1->2)-D-Man-alpha-(1->2)-D-Man-alpha-(1->3)-[D-Man-alpha-(1->2)-D-Man-alpha-(1->3)-[D-Man-alpha-(1->2)-D-Man-alpha-(1->6)]-D-Man-alpha-(1->6)]-D-Man-beta-(1->4)-D-GlcNAc-beta-(1->4)-D-GlcNAc-diphosphodolichol alpha-1,3-glucosyltransferase (r_4321_rvs)
   H+ + dolichyl phosphate + G10599 -> Dolichyl beta-D-glucosyl phosphate + G10598  (endoplasmic reticulum)
   Genes: ALG8

1583. dolichyl beta-D-glucosyl phosphate:D-Glc-alpha-(1->3)-D-Man-alpha-(1->2)-D-Man-alpha-(1->2)-D-Man-alpha-(1->3)-[D-Man-alpha-(1->2)-D-Man-alpha-(1->3)-[D-Man-alpha-(1->2)-D-Man-alpha-(1->6)]-D-Man-alpha-(1->6)]-D-Man-beta-(1->4)-D-GlcNAc-beta-(1->4)-D-GlcNAc-diphosphodolichol alpha-1,3-glucosyltransferase (r_4321_fwd)
   Dolichyl beta-D-glucosyl phosphate + G10598 -> H+ + dolichyl phosphate + G10599  (endoplasmic reticulum)
   Genes: ALG8

1584. GPI mannosyltransferase 4 (EC 2.4.1.-) (GPI mannosyltransferase IV) (GPI-MT-IV) (r_4322_rvs)
   H+ + dolichyl phosphate + G00140 -> dolichyl D-mannosyl phosphate + G00149  (endoplasmic reticulum)
   Genes: SMP3

1585. dolichyl-phosphate-mannose--protein mannosyltransferase (r_0362_4)
   dolichyl D-mannosyl phosphate -> H+ + dolichyl phosphate + mannan  (endoplasmic reticulum)
   Genes: PMT3

1586. UDPglucose:dolichyl-phosphate beta-D-glucosyltransferase (r_4328_fwd)
   dolichyl phosphate + UDP-D-glucose -> UDP + Dolichyl beta-D-glucosyl phosphate  (endoplasmic reticulum)
   Genes: ALG5

1587. UDPglucose:dolichyl-phosphate beta-D-glucosyltransferase (r_4328_rvs)
   UDP + Dolichyl beta-D-glucosyl phosphate -> dolichyl phosphate + UDP-D-glucose  (endoplasmic reticulum)
   Genes: ALG5

1588. Dolichol-P-Man dependent alpha(1-3) mannosyltransferase (r_4682_rvs)
   dolichyl phosphate + Mannose(6)GlucoseNAc(2)-PP-dolichol -> dolichyl D-mannosyl phosphate + Mannose(5)GlucoseNAc(2)-PP-dolichol  (endoplasmic reticulum)
   Genes: ALG3

1589. Alpha-1,2-mannosyltransferase ALG9 (EC 2.4.1.259) (EC 2.4.1.261) (Asparagine-linked glycosylation protein 9) (Dol-P-Man:Man(6)GlcNAc(2)-PP-Dol alpha-1,2-mannosyltransferase) (Dol-P-Man:Man(8)GlcNAc(2)-PP-Dol alpha-1,2-mannosyltransferase) (r_4313_fwd)
   dolichyl D-mannosyl phosphate + G10595 -> H+ + dolichyl phosphate + G10596  (endoplasmic reticulum)
   Genes: ALG9

1590. alpha-1,2-mannosyltransferase (r_4683_rvs)
   dolichyl phosphate + Mannose(7)GlucoseNAc(2)-PP-dolichol -> dolichyl D-mannosyl phosphate + Mannose(6)GlucoseNAc(2)-PP-dolichol  (endoplasmic reticulum)
   Genes: ALG9

1591. Alpha-1,2-mannosyltransferase ALG9 (EC 2.4.1.259) (EC 2.4.1.261) (Asparagine-linked glycosylation protein 9) (Dol-P-Man:Man(6)GlcNAc(2)-PP-Dol alpha-1,2-mannosyltransferase) (Dol-P-Man:Man(8)GlcNAc(2)-PP-Dol alpha-1,2-mannosyltransferase) (r_4314_fwd)
   dolichyl D-mannosyl phosphate + G10597 -> dolichyl phosphate + G00007  (endoplasmic reticulum)
   Genes: ALG9

1592. alpha-1,6-mannosyltransferase (r_4684_rvs)
   dolichyl phosphate + Mannose(8)GlucoseNAc(2)-PP-dolichol -> dolichyl D-mannosyl phosphate + Mannose(7)GlucoseNAc(2)-PP-dolichol  (endoplasmic reticulum)
   Genes: ALG12

1593. Dol-P-Man:Man(7)GlcNAc(2)-PP-Dol alpha-1,6-mannosyltransferase (EC 2.4.1.260) (Asparagine-linked glycosylation protein 12) (Dolichyl-P-Man:Man(7)GlcNAc(2)-PP-dolichyl-alpha-1,6-mannosyltransferase) (Extracellular mutant protein 39) (Mannosyltransferase ALG12) (r_4316_fwd)
   dolichyl D-mannosyl phosphate + G10596 -> dolichyl phosphate + G10597  (endoplasmic reticulum)
   Genes: ALG12

1594. alpha-1,2-mannosyltransferase (r_4685_rvs)
   dolichyl phosphate + Mannose(9)GlucoseNAc(2)-PP-dolichol -> dolichyl D-mannosyl phosphate + Mannose(8)GlucoseNAc(2)-PP-dolichol  (endoplasmic reticulum)
   Genes: ALG9

1595. GPI mannosyltransferase 4 (EC 2.4.1.-) (GPI mannosyltransferase IV) (GPI-MT-IV) (r_4322_fwd)
   dolichyl D-mannosyl phosphate + G00149 -> H+ + dolichyl phosphate + G00140  (endoplasmic reticulum)
   Genes: SMP3

1596. Dolichol-P-Man dependent alpha(1-3) mannosyltransferase (r_4682_fwd)
   dolichyl D-mannosyl phosphate + Mannose(5)GlucoseNAc(2)-PP-dolichol -> dolichyl phosphate + Mannose(6)GlucoseNAc(2)-PP-dolichol  (endoplasmic reticulum)
   Genes: ALG3

1597. alpha-1,2-mannosyltransferase (r_4683_fwd)
   dolichyl D-mannosyl phosphate + Mannose(6)GlucoseNAc(2)-PP-dolichol -> dolichyl phosphate + Mannose(7)GlucoseNAc(2)-PP-dolichol  (endoplasmic reticulum)
   Genes: ALG9

1598. alpha-1,6-mannosyltransferase (r_4684_fwd)
   dolichyl D-mannosyl phosphate + Mannose(7)GlucoseNAc(2)-PP-dolichol -> dolichyl phosphate + Mannose(8)GlucoseNAc(2)-PP-dolichol  (endoplasmic reticulum)
   Genes: ALG12

1599. alpha-1,2-mannosyltransferase (r_4685_fwd)
   dolichyl D-mannosyl phosphate + Mannose(8)GlucoseNAc(2)-PP-dolichol -> dolichyl phosphate + Mannose(9)GlucoseNAc(2)-PP-dolichol  (endoplasmic reticulum)
   Genes: ALG9

1600. glucosyltransferase (r_4688)
   Mannose(9)GlucoseNAc(2)-PP-dolichol + dolichyl beta-D-glucosyl phosphate -> dolichyl phosphate + GlucoseMannose(9)GlucoseNAc(2)-PP-dolichol  (endoplasmic reticulum)
   Genes: ALG6

1601. alpha-1,3-glucosyltransferase (r_4689)
   dolichyl beta-D-glucosyl phosphate + GlucoseMannose(9)GlucoseNAc(2)-PP-dolichol -> dolichyl phosphate + Glucose(2)Mannose(9)GlucoseNAc(2)-PP-dolichol  (endoplasmic reticulum)
   Genes: ALG8

1602. alpha-1,2-glucosyltransferase (r_4690)
   dolichyl beta-D-glucosyl phosphate + Glucose(2)Mannose(9)GlucoseNAc(2)-PP-dolichol -> dolichyl phosphate + Glucose(3)Mannose(9)GlucoseNAc(2)-PP-dolichol  (endoplasmic reticulum)
   Genes: DIE2

1603. YAL023C_ERNG_NG_OSTC_complex ER N-glycosylation (YAL023C_ERNG_NG_sec_OSTC_complex)
   3 Glucose(3)Mannose(9)GlucoseNAc(2)-PP-dolichol + YAL023C -> 3 dolichyl phosphate + YAL023C_G3M9  (endoplasmic reticulum)

1604. YAL023C_ERNG_FLI_NG_Cwh41p_complex ER Glycan trimming I (YAL023C_ERNG_FLI_NG_sec_Cwh41p_complex)
   3 H2O + YAL023C_G3M9 -> 3 D-glucose + YAL023C_G2M9  (endoplasmic reticulum)

1605. YAL023C_ERNG_FLII_NG_Rot2p_complex ER Glycan trimming II (YAL023C_ERNG_FLII_NG_sec_Rot2p_complex)
   3 H2O + YAL023C_G2M9 -> 3 D-glucose + YAL023C_G1M9  (endoplasmic reticulum)

1606. YAL023C_ERNG_FLIII_NG_Rot2p_complex ER Glycan trimming III (YAL023C_ERNG_FLIII_NG_sec_Rot2p_complex)
   3 H2O + YAL023C_G1M9 -> 3 D-glucose + YAL023C_M9  (endoplasmic reticulum)

1607. YAL023C_ERNG_FLIV_NG_Mns1p_complex ER demanosylation I (YAL023C_ERNG_FLIV_NG_sec_Mns1p_complex)
   3 H2O + YAL023C_M9 -> 3 D-mannose + YAL023C_M8  (endoplasmic reticulum)

1608. YAL023C_M8_COPII_TransM_ERGL1B_sec_Sec12p_Sar1p_Sec23p_Sec24p_Bet1p_Bos1p_complex Pre budding complex forming for soluble proteins (YAL023C_COPII_TransM_ERGL1B_sec_Sec12p_Sar1p_Sec23p_Sec24p_Bet1p_Bos1p_complex)
   H2O + GTP + YAL023C_M8 -> H+ + phosphate + GDP + YAL023C_M8_COP_coated  (endoplasmic reticulum)

1609. Endoplasmic reticulum mannosyl-oligosaccharide 1,2-alpha-mannosidase (EC 3.2.1.113) (ER alpha-1,2-mannosidase) (Man(9)-alpha-mannosidase) (r_4271_2_rvs)
   G00012 + 4 D-mannose -> 4 H2O + G00011  (endoplasmic reticulum)
   Genes: MNL2

1610. Endoplasmic reticulum mannosyl-oligosaccharide 1,2-alpha-mannosidase (EC 3.2.1.113) (ER alpha-1,2-mannosidase) (Man(9)-alpha-mannosidase) (r_4271_1_fwd)
   4 H2O + G00011 -> G00012 + 4 D-mannose  (endoplasmic reticulum)
   Genes: MNS1

1611. alpha 1,2-mannosyloligosaccharide alpha-D-mannohydrolase (r_4272_1_rvs)
   G10694 + D-mannose -> H2O + G00011  (endoplasmic reticulum)
   Genes: MNS1

1612. Endoplasmic reticulum mannosyl-oligosaccharide 1,2-alpha-mannosidase (EC 3.2.1.113) (ER alpha-1,2-mannosidase) (Man(9)-alpha-mannosidase) (r_4271_2_fwd)
   4 H2O + G00011 -> G00012 + 4 D-mannose  (endoplasmic reticulum)
   Genes: MNL2

1613. alpha 1,2-mannosyloligosaccharide alpha-D-mannohydrolase (r_4272_2_rvs)
   G10694 + D-mannose -> H2O + G00011  (endoplasmic reticulum)
   Genes: MNL2

1614. alpha 1,2-mannosyloligosaccharide alpha-D-mannohydrolase (r_4272_1_fwd)
   H2O + G00011 -> G10694 + D-mannose  (endoplasmic reticulum)
   Genes: MNS1

1615. Initiation-specific alpha-1,6-mannosyltransferase (EC 2.4.1.232) (Outer chain elongation protein 1) (r_4242_fwd)
   GDP-alpha-D-mannose + G10694 -> H+ + GDP + G01813  (endoplasmic reticulum)
   Genes: OCH1

1616. Initiation-specific alpha-1,6-mannosyltransferase (EC 2.4.1.232) (Outer chain elongation protein 1) (r_4242_rvs)
   H+ + GDP + G01813 -> GDP-alpha-D-mannose + G10694  (endoplasmic reticulum)
   Genes: OCH1

1617. Alpha-1,3/1,6-mannosyltransferase ALG2 (EC 2.4.1.132) (EC 2.4.1.257) (Asparagine-linked glycosylation protein 2) (GDP-Man:Man(1)GlcNAc(2)-PP-Dol alpha-1,3-mannosyltransferase) (GDP-Man:Man(1)GlcNAc(2)-PP-dolichol mannosyltransferase) (GDP-Man:Man(2)GlcNAc(2)-PP-Dol alpha-1,6-mannosyltransferase) (r_4243_fwd)
   GDP-alpha-D-mannose + G00003 -> H+ + GDP + G00004  (endoplasmic reticulum)
   Genes: ALG2

1618. Alpha-1,3/1,6-mannosyltransferase ALG2 (EC 2.4.1.132) (EC 2.4.1.257) (Asparagine-linked glycosylation protein 2) (GDP-Man:Man(1)GlcNAc(2)-PP-Dol alpha-1,3-mannosyltransferase) (GDP-Man:Man(1)GlcNAc(2)-PP-dolichol mannosyltransferase) (GDP-Man:Man(2)GlcNAc(2)-PP-Dol alpha-1,6-mannosyltransferase) (r_4243_rvs)
   H+ + GDP + G00004 -> GDP-alpha-D-mannose + G00003  (endoplasmic reticulum)
   Genes: ALG2

1619. GDP-D-mannose:D-Man-alpha-(1->3)-D-Man-beta-(1->4)-D-GlcNAc-beta-(1->4)-D-GlcNAc-diphosphodolichol alpha-6-mannosyltransferase (r_4244_fwd)
   GDP-alpha-D-mannose + G00004 -> H+ + GDP + G00005  (endoplasmic reticulum)
   Genes: ALG2

1620. GDP-D-mannose:D-Man-alpha-(1->3)-D-Man-beta-(1->4)-D-GlcNAc-beta-(1->4)-D-GlcNAc-diphosphodolichol alpha-6-mannosyltransferase (r_4244_rvs)
   H+ + GDP + G00005 -> GDP-alpha-D-mannose + G00004  (endoplasmic reticulum)
   Genes: ALG2

1621. GDP-mannose:glycolipid 1,2-alpha-D-mannosyltransferase (r_4310_fwd)
   2 GDP-alpha-D-mannose + G00005 -> 2 H+ + 2 GDP + G10526  (endoplasmic reticulum)
   Genes: ALG11

1622. GDP-mannose:glycolipid 1,2-alpha-D-mannosyltransferase (r_4310_rvs)
   2 H+ + 2 GDP + G10526 -> 2 GDP-alpha-D-mannose + G00005  (endoplasmic reticulum)
   Genes: ALG11

1623. GDP-mannose:glycolipid 1,2-alpha-D-mannosyltransferase (r_4311_fwd)
   2 GDP-alpha-D-mannose + G10526 -> 2 H+ + 2 GDP + G00006  (endoplasmic reticulum)
   Genes: ALG11

1624. GDP-mannose:glycolipid 1,2-alpha-D-mannosyltransferase (r_4311_rvs)
   2 H+ + 2 GDP + G00006 -> 2 GDP-alpha-D-mannose + G10526  (endoplasmic reticulum)
   Genes: ALG11

1625. alpha 1,2-mannosyloligosaccharide alpha-D-mannohydrolase (r_4272_2_fwd)
   H2O + G00011 -> G10694 + D-mannose  (endoplasmic reticulum)
   Genes: MNL2

1626. YAL023C M9 ERAD misfold sec Kar2p complex (YAL023C_misfold_ERAD_sec_Kar2p_complex)
   19 H2O + 19 ATP + YAL023C_M9 -> 19 H+ + 19 phosphate + 19 ADP + YAL023C_M9_misf  (endoplasmic reticulum)